# Metabolic pathways - Acinetobacter bouvetii (part 5 of 7)
KEGG pathway abou01100
Organism: Acinetobacter bouvetii (Prokaryotes > Bacteria > other Gammaproteobacteria > Acinetobacter)
Derived from the reference map by orthology, which does not show that the pathway is active here.

C1-unit interconversion, prokaryotes (module M00140, partly present)
Step 3: 5,10-Methenyltetrahydrofolate <=> 10-Formyltetrahydrofolate. 5,10-Methenyltetrahydrofolate + H2O <=> 10-Formyltetrahydrofolate + H+ (R01655, EC 3.5.4.9). Catalysed by methylenetetrahydrofolate dehydrogenase (NADP+) / methenyltetrahydrofolate cyclohydrolase: folD.
Step 4: 10-Formyltetrahydrofolate <=> Tetrahydrofolate. Reaction R00943. No gene is listed for this step.

Assimilatory sulfate reduction, sulfate => H2S (module M00176, partly present)
Step 1: Sulfate <=> Adenylyl sulfate. ATP + Sulfate <=> Diphosphate + Adenylyl sulfate (R00529, EC 2.7.7.4). Catalysed by sulfate adenylyltransferase subunit 1: cysNC (ACBO_22890); sulfate adenylyltransferase subunit 2: cysD (ACBO_22900).
Step 2: Adenylyl sulfate <=> 3'-Phosphoadenylyl sulfate. Reaction R00509. No gene is listed for this step.
Step 3: 3'-Phosphoadenylyl sulfate <=> Sulfite. Thioredoxin + 3'-Phosphoadenylyl sulfate <=> Thioredoxin disulfide + Sulfite + Adenosine 3',5'-bisphosphate (R02021, EC 1.8.4.8). Catalysed by phosphoadenosine phosphosulfate reductase: cysH (ACBO_07940).
Step 4: Sulfite <=> Hydrogen sulfide. Hydrogen sulfide + 3 NADP+ + 3 H2O <=> Sulfite + 3 NADPH + 3 H+ (R00858, EC 1.8.1.2). Catalysed by sulfite reductase (NADPH) flavoprotein alpha-component: ACBO_00360, cysJ (ACBO_23920); sulfite reductase (NADPH) hemoprotein beta-component: cysI_1 (ACBO_09900), cysI_2 (ACBO_25220).

Isoleucine biosynthesis, pyruvate => 2-oxobutanoate (module M00535, partly present)
Step 1: Pyruvate <=> (R)-2-Methylmalate. Reaction R07399. No gene is listed for this step.
Step 2: (R)-2-Methylmalate <=> 2-Methylmaleate. (R)-2-Methylmalate <=> 2-Methylmaleate + H2O (R03896, EC 4.2.1.35). Catalysed by 3-isopropylmalate/(R)-2-methylmalate dehydratase large subunit: leuC; 3-isopropylmalate/(R)-2-methylmalate dehydratase small subunit: leuD.
Step 3: 2-Methylmaleate <=> D-erythro-3-Methylmalate. 2-Methylmaleate + H2O <=> D-erythro-3-Methylmalate (R03898, EC 4.2.1.35). Catalysed by 3-isopropylmalate/(R)-2-methylmalate dehydratase large subunit: leuC; 3-isopropylmalate/(R)-2-methylmalate dehydratase small subunit: leuD.
Step 4: D-erythro-3-Methylmalate <=> 2-Oxobutanoate. 2-Oxobutanoate + CO2 + NADH + H+ <=> D-erythro-3-Methylmalate + NAD+ (R00994, EC 1.1.1.85). Catalysed by 3-isopropylmalate dehydrogenase: leuB.

Assimilatory nitrate reduction, nitrate => ammonia (module M00531, partly present)
Step 1: Nitrate <=> Nitrite. Nitrite + Acceptor + H2O <=> Nitrate + Reduced acceptor (R00798, EC 1.7.99.-). Catalysed by assimilatory nitrate reductase catalytic subunit: nasA (ACBO_15670).
Step 2: Nitrite <=> Ammonia. Ammonia + 3 NAD+ + 2 H2O <=> Nitrite + 3 NADH + 3 H+ (R00787, EC 1.7.1.15, 1.7.1.4). Catalysed by nitrite reductase (NADH) large subunit: nasB (ACBO_15650); nitrite reductase [NAD(P)H] large subunit: nasD (ACBO_15660). Alternatively: Ammonia + 3 NADP+ + 2 H2O <=> Nitrite + 3 NADPH + 3 H+ (R00789, EC 1.7.1.4). Catalysed by nitrite reductase [NAD(P)H] large subunit: nasD.

Guanine ribonucleotide degradation, GMP => Urate (module M00959, partly present)
Step 1: GMP <=> Guanosine. GMP + H2O <=> Guanosine + Orthophosphate (R01227, EC 3.1.3.5, 3.1.3.-). Catalysed by 5'/3'-nucleotidase: surE; GMP/IMP 5'-nucleotidase: yrfG.
Step 2: Guanosine <=> Guanine. Guanosine + Orthophosphate <=> Guanine + alpha-D-Ribose 1-phosphate (R02147, EC 2.4.2.1). Catalysed by purine-nucleoside/S-methyl-5'-thioadenosine phosphorylase / adenosine deaminase: ACBO_08830; purine/pyrimidine-nucleoside phosphorylase: ACBO_02420.
Step 3: Guanine <=> Xanthine. Guanine + H2O <=> Xanthine + Ammonia (R01676, EC 3.5.4.3). Catalysed by guanine deaminase: guaD (ACBO_30900).
Step 4: Xanthine <=> Urate. Reaction R02103 or R02107. No gene is listed for this step.

dTDP-Qui4NAc biosynthesis, Glc-1P => dTDP-Qui4NAc (module M01026, partly present)
Step 1: D-Glucose 1-phosphate <=> dTDP-glucose. dTTP + D-Glucose 1-phosphate <=> Diphosphate + dTDP-glucose (R02328, EC 2.7.7.24). Catalysed by glucose-1-phosphate thymidylyltransferase: rmlA (ACBO_05720).
Step 2: dTDP-glucose <=> dTDP-4-oxo-6-deoxy-D-glucose. dTDP-glucose <=> dTDP-4-oxo-6-deoxy-D-glucose + H2O (R06513, EC 4.2.1.46). Catalysed by dTDP-glucose 4,6-dehydratase: rffG (ACBO_05710).
Step 3: dTDP-4-oxo-6-deoxy-D-glucose <=> dTDP-4-amino-4,6-dideoxy-D-glucose. dTDP-4-amino-4,6-dideoxy-D-glucose + 2-Oxoglutarate <=> dTDP-4-oxo-6-deoxy-D-glucose + L-Glutamate (R02773, EC 2.6.1.33). Catalysed by dTDP-4-amino-4,6-dideoxy-D-glucose transaminase: ACBO_05730.
Step 4: dTDP-4-amino-4,6-dideoxy-D-glucose <=> dTDP-4-acetamido-4,6-dideoxy-D-glucose. Reaction R10174. No gene is listed for this step.

C10-C20 isoprenoid biosynthesis, bacteria (module M00364, partly present)
Step 1: Dimethylallyl diphosphate + Isopentenyl diphosphate <=> Geranyl diphosphate. Dimethylallyl diphosphate + Isopentenyl diphosphate <=> Diphosphate + Geranyl diphosphate (R01658, EC 2.5.1.1). Catalysed by farnesyl diphosphate synthase: ispA (ACBO_08070).
Step 2: Geranyl diphosphate + Isopentenyl diphosphate <=> trans,trans-Farnesyl diphosphate. Geranyl diphosphate + Isopentenyl diphosphate <=> Diphosphate + trans,trans-Farnesyl diphosphate (R02003, EC 2.5.1.10). Catalysed by farnesyl diphosphate synthase: ispA.
Step 3: trans,trans-Farnesyl diphosphate + Isopentenyl diphosphate <=> Geranylgeranyl diphosphate. Reaction R02061. No gene is listed for this step.

Acylglycerol degradation (module M00098, partly present)
Step 1: Triacylglycerol <=> 1,2-Diacyl-sn-glycerol. Triacylglycerol + H2O <=> 1,2-Diacyl-sn-glycerol + Fatty acid (R02250, EC 3.1.1.3). Catalysed by triacylglycerol lipase: lip_1 (ACBO_03200), lip_2 (ACBO_03210).
Step 2: 1,2-Diacyl-sn-glycerol <=> 1-Acylglycerol. 1,2-Diacyl-sn-glycerol + H2O <=> 1-Acylglycerol + Fatty acid (R02687, EC 3.1.1.3). Catalysed by triacylglycerol lipase: lip_1, lip_2.
Step 3: 1-Acylglycerol <=> Glycerol. Reaction R01351. No gene is listed for this step.

UDP-Glc biosynthesis, Glc => UDP-Glc (module M00549, partly present)
Step 1: alpha-D-Glucose <=> alpha-D-Glucose 6-phosphate. Reaction R01786 or R02189. No gene is listed for this step.
Step 2: alpha-D-Glucose 6-phosphate <=> D-Glucose 1-phosphate. D-Glucose 1-phosphate <=> alpha-D-Glucose 6-phosphate (R00959, EC 5.4.2.2). Catalysed by phosphomannomutase / phosphoglucomutase: algC (ACBO_07390).
Step 3: D-Glucose 1-phosphate <=> UDP-glucose. UTP + D-Glucose 1-phosphate <=> Diphosphate + UDP-glucose (R00289, EC 2.7.7.9). Catalysed by UTP--glucose-1-phosphate uridylyltransferase: galU (ACBO_00810).

Dimethylsulfoniopropionate (DMSP) degradation, demethylation pathway, DMSP => methanethiol (module M00990, partly present)
Step 1: S,S-Dimethyl-beta-propiothetin <=> 3-(Methylthio)propanoate. Reaction R10333. No gene is listed for this step.
Step 2: 3-(Methylthio)propanoate <=> 3-(Methylthio)propanoyl-CoA. ATP + 3-(Methylthio)propanoate + CoA <=> AMP + Diphosphate + 3-(Methylthio)propanoyl-CoA (R10820, EC 6.2.1.44). Catalysed by 3-(methylthio)propionyl---CoA ligase: ACBO_10290, ACBO_15920, alkK (ACBO_26020).
Step 3: 3-(Methylthio)propanoyl-CoA <=> 3-(Methylthio)acryloyl-CoA. 3-(Methylthio)propanoyl-CoA + Acceptor <=> 3-(Methylthio)acryloyl-CoA + Reduced acceptor (R11130, EC 1.3.99.41). Catalysed by 3-(methylsulfanyl)propanoyl-CoA dehydrogenase: mmgC (ACBO_03550), acdA_1 (ACBO_05870), acdB (ACBO_05880).
Step 4: 3-(Methylthio)acryloyl-CoA <=> Methanethiol + Acetaldehyde. Reaction R10936. No gene is listed for this step.

Further reactions
- 3-Hydroxypropionyl-CoA <=> Propenoyl-CoA. 3-Hydroxypropionyl-CoA <=> Propenoyl-CoA + H2O (R03045, EC 4.2.1.17). Catalysed by 3-hydroxyacyl-CoA dehydrogenase / enoyl-CoA hydratase / 3-hydroxybutyryl-CoA epimerase: ACBO_25290; 3-hydroxyacyl-CoA dehydrogenase / enoyl-CoA hydratase / 3-hydroxybutyryl-CoA epimerase / enoyl-CoA isomerase: fadB.
- 2-Hydroxymuconate semialdehyde <=> 2-Hydroxy-2,4-pentadienoate. 2-Hydroxy-2,4-pentadienoate + Formate <=> 2-Hydroxymuconate semialdehyde + H2O (R02604, EC 3.7.1.9). Catalysed by 2-hydroxymuconate-semialdehyde hydrolase: ACBO_15400, ACBO_27720.
- 2-Hydroxy-5-methyl-cis,cis-muconic semialdehyde <=> 2-Hydroxy-cis-hex-2,4-dienoate. 2-Hydroxy-5-methyl-cis,cis-muconic semialdehyde + H2O <=> Formate + 2-Hydroxy-cis-hex-2,4-dienoate (R05865, EC 3.7.1.9). Catalysed by 2-hydroxymuconate-semialdehyde hydrolase: ACBO_15400, ACBO_27720.
- 4-Hydroxy-2-oxohexanoic acid <=> Pyruvate + Propanal. Propanal + Pyruvate <=> 4-Hydroxy-2-oxohexanoic acid (R05298, EC 4.1.3.43). Catalysed by 4-hydroxy-2-oxovalerate/4-hydroxy-2-oxohexanoate aldolase: mhpE_2.
- Propanal <=> Propanoyl-CoA. Propanal + NAD+ + CoA <=> Propanoyl-CoA + NADH + H+ (R09097, EC 1.2.1.87). Catalysed by acetaldehyde/propanal dehydrogenase: ACBO_27750.
- 3-Oxo-OPC8-CoA <=> OPC6-CoA. OPC6-CoA + Acetyl-CoA <=> CoA + 3-Oxo-OPC8-CoA (R07891, EC 2.3.1.16). Catalysed by acetyl-CoA acyltransferase: fadA_2.
- 3-Oxo-OPC6-CoA <=> OPC4-CoA. OPC4-CoA + Acetyl-CoA <=> CoA + 3-Oxo-OPC6-CoA (R07895, EC 2.3.1.16). Catalysed by acetyl-CoA acyltransferase: fadA_2.
- 3-Oxo-OPC4-CoA <=> (+)-7-Isojasmonic acid CoA. (+)-7-Isojasmonic acid CoA + Acetyl-CoA <=> CoA + 3-Oxo-OPC4-CoA (R07899, EC 2.3.1.16). Catalysed by acetyl-CoA acyltransferase: fadA_2.
- 2-Oxoglutarate <=> L-Glutamate. L-Glutamate + NADP+ + H2O <=> 2-Oxoglutarate + Ammonia + NADPH + H+ (R00248, EC 1.4.1.13, 1.4.1.3, 1.4.1.4). Catalysed by glutamate dehydrogenase (NAD(P)+): gdhA_1 (ACBO_10390); glutamate dehydrogenase (NADP+): gdhA_2 (ACBO_22480); glutamate synthase (NADPH) large chain: gltB (ACBO_02920); glutamate synthase (NADPH) small chain: gltD (ACBO_02930).
- D-Erythrose 4-phosphate + Glycerone phosphate <=> Sedoheptulose 1,7-bisphosphate. Sedoheptulose 1,7-bisphosphate <=> Glycerone phosphate + D-Erythrose 4-phosphate (R01829, EC 4.1.2.13). Catalysed by fructose-bisphosphate aldolase, class II: fba.
- 5'-Methylthioadenosine <=> 5-Methylthio-D-ribose. 5'-Methylthioadenosine + H2O <=> Adenine + 5-Methylthio-D-ribose (R01401, EC 3.2.2.9). Catalysed by adenosylhomocysteine nucleosidase: mtnN (ACBO_30640).
- 5'-Methylthioadenosine <=> S-Methyl-5-thio-D-ribose 1-phosphate. 5'-Methylthioadenosine + Orthophosphate <=> Adenine + S-Methyl-5-thio-D-ribose 1-phosphate (R01402, EC 2.4.2.28). Catalysed by purine-nucleoside/S-methyl-5'-thioadenosine phosphorylase / adenosine deaminase: ACBO_08830.
- 4-Methylthio-2-oxobutanoic acid <=> L-Methionine. 4-Methylthio-2-oxobutanoic acid + L-Glutamate <=> L-Methionine + 2-Oxoglutarate (R07396, EC 2.6.1.57). Catalysed by aromatic-amino-acid transaminase: tyrB.
- 5-Oxopentanoate <=> Glutarate. 5-Oxopentanoate + NAD+ + H2O <=> Glutarate + NADH + H+ (R02401, EC 1.2.1.20). Catalysed by succinate-semialdehyde dehydrogenase / glutarate-semialdehyde dehydrogenase: davD (ACBO_11710), gabD (ACBO_15510).
- Glutarate <=> Glutaryl-CoA. Glutarate + Succinyl-CoA <=> Glutaryl-CoA + Succinate (R13035, EC 2.8.3.-). Catalysed by glutaryl-CoA transferase: caiB (ACBO_16120).
- Glutaryl-CoA <=> Crotonoyl-CoA. Glutaryl-CoA + Electron-transferring flavoprotein <=> Crotonoyl-CoA + Reduced electron-transferring flavoprotein + CO2 (R02488, EC 1.3.8.6). Catalysed by glutaryl-CoA dehydrogenase: gcdH (ACBO_16140).
- Chorismate <=> Isochorismate (R01717, EC 5.4.4.2). Catalysed by isochorismate synthase: entC (ACBO_17350).
- 2-Phosphoglycolate <=> Glycolate. 2-Phosphoglycolate + H2O <=> Glycolate + Orthophosphate (R01334, EC 3.1.3.18). Catalysed by phosphoglycolate phosphatase: ACBO_24720, ppaX (ACBO_27770), gph (ACBO_28680).
- Hydroxypyruvate <=> D-Glycerate. D-Glycerate + NADP+ <=> Hydroxypyruvate + NADPH + H+ (R01392, EC 1.1.1.79, 1.1.1.81). Catalysed by glyoxylate/hydroxypyruvate/2-ketogluconate reductase: tkrA.
- Glycine <=> Ammonia. Glycine + Tetrahydrofolate + NAD+ <=> 5,10-Methylenetetrahydrofolate + Ammonia + CO2 + NADH + H+ (R01221, EC 1.4.1.27). Catalysed by dihydrolipoyl dehydrogenase: pdhD, lpdG; glycine cleavage system H protein: gcvH (ACBO_16670).
- Uridine <=> alpha-D-Ribose 1-phosphate. Uridine + Orthophosphate <=> Uracil + alpha-D-Ribose 1-phosphate (R01876, EC 2.4.2.2). Catalysed by purine/pyrimidine-nucleoside phosphorylase: ACBO_02420.
- Demethylmenaquinol <=> Menaquinol. Demethylmenaquinol + S-Adenosyl-L-methionine <=> Menaquinol + S-Adenosyl-L-homocysteine (R09736, EC 2.1.1.163). Catalysed by demethylmenaquinone methyltransferase / 2-methoxy-6-polyprenyl-1,4-benzoquinol methylase: ubiE.
- UDP-glucose <=> UDP-glucuronate. UDP-glucose + H2O + 2 NAD+ <=> UDP-glucuronate + 2 NADH + 2 H+ (R00286, EC 1.1.1.22). Catalysed by UDPglucose 6-dehydrogenase: udg (ACBO_00820).
- 5-Carboxy-2-pentenoyl-CoA <=> (3S)-3-Hydroxyadipyl-CoA. 5-Carboxy-2-pentenoyl-CoA + H2O <=> (3S)-3-Hydroxyadipyl-CoA (R06942, EC 4.2.1.17). Catalysed by 3-hydroxyacyl-CoA dehydrogenase / enoyl-CoA hydratase / 3-hydroxybutyryl-CoA epimerase: ACBO_25290; 3-hydroxyacyl-CoA dehydrogenase / enoyl-CoA hydratase / 3-hydroxybutyryl-CoA epimerase / enoyl-CoA isomerase: fadB.
- (3S)-3-Hydroxyadipyl-CoA <=> 3-Oxoadipyl-CoA. (3S)-3-Hydroxyadipyl-CoA + NAD+ <=> 3-Oxoadipyl-CoA + NADH + H+ (R06941, EC 1.1.1.35). Catalysed by 3-hydroxyacyl-CoA dehydrogenase / enoyl-CoA hydratase / 3-hydroxybutyryl-CoA epimerase: ACBO_25290; 3-hydroxyacyl-CoA dehydrogenase / enoyl-CoA hydratase / 3-hydroxybutyryl-CoA epimerase / enoyl-CoA isomerase: fadB.
- 3-Oxoadipyl-CoA <=> Succinyl-CoA. Succinyl-CoA + Acetyl-CoA <=> CoA + 3-Oxoadipyl-CoA (R00829, EC 2.3.1.16). Catalysed by acetyl-CoA acyltransferase: fadA_2.
- Coproporphyrin III <=> Fe-coproporphyrin III. Fe-coproporphyrin III + 2 H+ <=> Coproporphyrin III + Fe2+ (R11329, EC 4.99.1.9). Catalysed by protoporphyrin/coproporphyrin ferrochelatase: hemH.
- D-Mannose 6-phosphate <=> D-Mannose 1-phosphate (R01818, EC 5.4.2.8). Catalysed by phosphomannomutase: manB (ACBO_00850); phosphomannomutase / phosphoglucomutase: algC.
- Oxaloacetate <=> L-Aspartate. L-Aspartate + 2-Oxoglutarate <=> Oxaloacetate + L-Glutamate (R00355, EC 2.6.1.1). Catalysed by aspartate aminotransferase: aspC.
- Pyruvate <=> L-Alanine. L-Alanine + 2-Oxoglutarate <=> Pyruvate + L-Glutamate (R00258, EC 2.6.1.2). Catalysed by alanine-synthesizing transaminase: ACBO_11230.
- cis-2,3-Dihydro-2,3-dihydroxybiphenyl <=> Biphenyl-2,3-diol. cis-2,3-Dihydro-2,3-dihydroxybiphenyl + NAD+ <=> Biphenyl-2,3-diol + NADH + H+ (R05239, EC 1.3.1.56). Catalysed by cis-2,3-dihydrobiphenyl-2,3-diol dehydrogenase: ACBO_15320.
- cis-2,3-Dihydro-2,3-dihydroxy-4'-chlorobiphenyl <=> 2,3-Dihydroxy-4'-chlorobiphenyl. cis-2,3-Dihydro-2,3-dihydroxy-4'-chlorobiphenyl + NAD+ <=> 2,3-Dihydroxy-4'-chlorobiphenyl + NADH + H+ (R05241, EC 1.3.1.56). Catalysed by cis-2,3-dihydrobiphenyl-2,3-diol dehydrogenase: ACBO_15320.
- Anthraniloyl-CoA <=> 2-Methylquinolin-4-ol. Anthraniloyl-CoA + 2 Malonyl-CoA <=> 2-Methylquinolin-4-ol + 3 CO2 + 3 CoA (R12049, EC 2.3.1.-). Catalysed by acyl carrier protein: ACBO_05320, acpP_1 (ACBO_05330), acpP_2 (ACBO_07060).
- Indoleglycerol phosphate <=> Indole. Indoleglycerol phosphate <=> Indole + D-Glyceraldehyde 3-phosphate (R02340, EC 4.2.1.20). Catalysed by tryptophan synthase alpha chain: trpA; tryptophan synthase beta chain: trpB, trpB2.
- Acetate <=> Acetyl-CoA. ATP + Acetate + CoA <=> AMP + Diphosphate + Acetyl-CoA (R00235, EC 6.2.1.1). Catalysed by acetyl-CoA synthetase: ACBO_18500, acsA2 (ACBO_29570).
- 5,10-Methylenetetrahydrofolate <=> 5-Methyltetrahydrofolate. 5-Methyltetrahydrofolate + NAD+ <=> 5,10-Methylenetetrahydrofolate + NADH + H+ (R07168, EC 1.5.1.54). Catalysed by methylenetetrahydrofolate reductase (NADH): met13 (ACBO_16230), metF (ACBO_21660).
- Thiamin monophosphate <=> Thiamine. Thiamin monophosphate + H2O <=> Thiamine + Orthophosphate (R02135, EC 3.1.3.100). Catalysed by ribosome biogenesis GTPase / thiamine phosphate phosphatase: engC (ACBO_26440).
- L-Threonine <=> 2-Oxobutanoate. L-Threonine <=> 2-Oxobutanoate + Ammonia (R00996, EC 4.3.1.19). Catalysed by threonine dehydratase: ilvA (ACBO_14540).
- S-Adenosyl-L-homocysteine <=> S-Ribosyl-L-homocysteine. S-Adenosyl-L-homocysteine + H2O <=> S-Ribosyl-L-homocysteine + Adenine (R00194, EC 3.2.2.9). Catalysed by adenosylhomocysteine nucleosidase: mtnN.
- 7,8-Dihydroneopterin 3'-triphosphate <=> 6-Pyruvoyltetrahydropterin. 7,8-Dihydroneopterin 3'-triphosphate <=> 6-Pyruvoyltetrahydropterin + Triphosphate (R04286, EC 4.2.3.12). Catalysed by 6-pyruvoyltetrahydropterin/6-carboxytetrahydropterin synthase: ACBO_19350.
- Ammonia <=> L-Glutamine. ATP + L-Glutamate + Ammonia <=> ADP + Orthophosphate + L-Glutamine (R00253, EC 6.3.1.2). Catalysed by glutamine synthetase: glnA (ACBO_09400).
- (2R)-3-Sulfolactate <=> 3-Sulfopyruvate. (2R)-3-Sulfolactate + NAD+ <=> 3-Sulfopyruvate + NADH + H+ (R07136, EC 1.1.1.37). Catalysed by malate dehydrogenase: mdh.
- L-Aspartate 4-semialdehyde <=> L-2,4-Diaminobutanoate. L-Glutamate + L-Aspartate 4-semialdehyde <=> 2-Oxoglutarate + L-2,4-Diaminobutanoate (R06977, EC 2.6.1.76). Catalysed by diaminobutyrate-2-oxoglutarate transaminase: dat (ACBO_20110).
- Reduced FMN <=> FMN. Reduced FMN + NAD+ <=> FMN + NADH + H+ (R05705, EC 1.5.1.36). Catalysed by 4-hydroxyphenylacetate 3-hydroxylase, reductase component: ACBO_11770.
- 1-Dephospho-KDO2-lipid A <=> 1-PEtN-KDO2-lipid A. Phosphatidylethanolamine + 1-Dephospho-KDO2-lipid A <=> Diacylglycerol + 1-PEtN-KDO2-lipid A (R12202, EC 2.7.8.43). Catalysed by lipid A ethanolaminephosphotransferase: yjdB (ACBO_08150).
- L-Serine <=> Pyruvate. L-Serine <=> Pyruvate + Ammonia (R00220, EC 4.3.1.19). Catalysed by threonine dehydratase: ilvA.
- 8-Amino-7-(carboxyamino)nonanoate <=> Dethiobiotin. 8-Amino-7-(carboxyamino)nonanoate + ATP <=> Dethiobiotin + ADP + Orthophosphate (R12934, EC 6.3.3.3). Catalysed by dethiobiotin synthetase: bioD.
- 1D-myo-Inositol 3-phosphate <=> myo-Inositol. 1D-myo-Inositol 3-phosphate + H2O <=> myo-Inositol + Orthophosphate (R01187, EC 3.1.3.25). Catalysed by myo-inositol-1(or 4)-monophosphatase: suhB (ACBO_03630).
- gamma-L-Glutamylputrescine <=> gamma-Glutamyl-gamma-aminobutyraldehyde. gamma-L-Glutamylputrescine + H2O + Oxygen <=> gamma-Glutamyl-gamma-aminobutyraldehyde + Ammonia + Hydrogen peroxide (R07415, EC 1.4.3.-). Catalysed by gamma-glutamylputrescine oxidase: puuB (ACBO_29060).
- (S)-Malate <=> Pyruvate + CO2. (S)-Malate + NADP+ <=> Pyruvate + CO2 + NADPH + H+ (R00216, EC 1.1.1.40). Catalysed by malate dehydrogenase (oxaloacetate-decarboxylating)(NADP+): maeB (ACBO_21690).
- Dihydrolipoylprotein <=> Lipoylprotein. Dihydrolipoylprotein + NAD+ <=> Lipoylprotein + NADH + H+ (R03815, EC 1.8.1.4). Catalysed by dihydrolipoyl dehydrogenase: pdhD, lpdG.
- UDP-alpha-D-galactose <=> UDP-glucose. UDP-glucose <=> UDP-alpha-D-galactose (R00291, EC 5.1.3.2). Catalysed by UDP-glucose 4-epimerase: galE_1 (ACBO_00840), galE_2 (ACBO_17020).
- sn-Glycerol 3-phosphate <=> 1-Acyl-sn-glycerol 3-phosphate. sn-Glycerol 3-phosphate + Acyl-CoA <=> 1-Acyl-sn-glycerol 3-phosphate + CoA (R00851, EC 2.3.1.15). Catalysed by glycerol-3-phosphate O-acyltransferase: plsB_1 (ACBO_03790), plsB_2 (ACBO_15900).
- 1,2-Diacyl-sn-glycerol <=> Triacylglycerol. Triacylglycerol + CoA <=> 1,2-Diacyl-sn-glycerol + Acyl-CoA (R02251, EC 2.3.1.20). Catalysed by wax synthase / diacylglycerol O-acyltransferase: ACBO_07930.
- (S)-1-Pyrroline-5-carboxylate <=> L-Proline. L-Proline + NAD+ <=> (S)-1-Pyrroline-5-carboxylate + NADH + H+ (R01248, EC 1.5.1.2). Catalysed by pyrroline-5-carboxylate reductase: proC.
- Prephenate <=> 3-(4-Hydroxyphenyl)pyruvate. Prephenate + NAD+ <=> 3-(4-Hydroxyphenyl)pyruvate + CO2 + NADH + H+ (R01728, EC 1.3.1.12). Catalysed by cyclohexadieny/prephenate dehydrogenase / 3-phosphoshikimate 1-carboxyvinyltransferase: aroA.
- Succinate semialdehyde <=> Succinate. Succinate semialdehyde + NAD+ + H2O <=> Succinate + NADH + H+ (R00713, EC 1.2.1.16). Catalysed by succinate-semialdehyde dehydrogenase / glutarate-semialdehyde dehydrogenase: davD, gabD.
- Succinate semialdehyde <=> Succinate. Succinate semialdehyde + NADP+ + H2O <=> Succinate + NADPH + H+ (R00714, EC 1.2.1.16, 1.2.1.79). Catalysed by succinate-semialdehyde dehydrogenase / glutarate-semialdehyde dehydrogenase: davD, gabD.
- L-Arogenate <=> L-Phenylalanine. L-Arogenate <=> L-Phenylalanine + H2O + CO2 (R00691, EC 4.2.1.51). Catalysed by chorismate mutase / prephenate dehydratase: pheA.
- L-Ornithine <=> Putrescine. L-Ornithine <=> Putrescine + CO2 (R00670, EC 4.1.1.17). Catalysed by ornithine decarboxylase: ACBO_17310.
- D-Glucose 1-phosphate <=> D-Glucose 6-phosphate (R08639, EC 5.4.2.2). Catalysed by phosphomannomutase / phosphoglucomutase: algC.
- Hexadecanoic acid <=> Palmitoyl-CoA. ATP + Hexadecanoic acid + CoA <=> AMP + Palmitoyl-CoA + Diphosphate (R01280, EC 6.2.1.3). Catalysed by long-chain-fatty-acid---CoA ligase: fadD (ACBO_01880).
- Ubiquinone + NADH + H+ => Ubiquinol + NAD+. Ubiquinone + NADH + H+ + 4 H+ <=> Ubiquinol + NAD+ + 4 H+ (R11945, EC 7.1.1.2). Catalysed by NADH-quinone oxidoreductase subunit A: nuoA (ACBO_24580); NADH-quinone oxidoreductase subunit B: nuoB (ACBO_24570); NADH-quinone oxidoreductase subunit E: nuoE (ACBO_24550); NADH-quinone oxidoreductase subunit F: nuoF (ACBO_24540); NADH-quinone oxidoreductase subunit G: nuoG (ACBO_24530); NADH-quinone oxidoreductase subunit H: nuoH (ACBO_24520); NADH-quinone oxidoreductase subunit I: nuoI (ACBO_24510); NADH-quinone oxidoreductase subunit J: nuoJ (ACBO_24500); NADH-quinone oxidoreductase subunit K: nuoK (ACBO_24490); NADH-quinone oxidoreductase subunit L: nuoL (ACBO_24480); NADH-quinone oxidoreductase subunit M: nuoM (ACBO_24470); NADH-quinone oxidoreductase subunit N: nuoN (ACBO_24460); NADH-quinone oxidoreductase subunit C/D: nuoC (ACBO_24560).
- D-Ribose 5-phosphate <=> 5-Phospho-alpha-D-ribose 1-diphosphate. ATP + D-Ribose 5-phosphate <=> AMP + 5-Phospho-alpha-D-ribose 1-diphosphate (R01049, EC 2.7.6.1). Catalysed by ribose-phosphate pyrophosphokinase: prs (ACBO_08750).
- 2-Oxoadipate <=> Glutaryl-CoA. 2-Oxoadipate + CoA + NAD+ <=> Glutaryl-CoA + CO2 + NADH + H+ (R01933, EC 1.2.1.-). Catalysed by dihydrolipoyl dehydrogenase: pdhD, lpdG; 2-oxoglutarate dehydrogenase E2 component (dihydrolipoamide succinyltransferase): sucB.
- 3-Dehydroshikimate <=> 3,4-Dihydroxybenzoate. 3-Dehydroshikimate <=> 3,4-Dihydroxybenzoate + H2O (R01627, EC 4.2.1.118). Catalysed by 3-dehydroshikimate dehydratase: quiC (ACBO_10070).
- Malonyl-[acyl-carrier protein] + Hexadecanoyl-[acp] <=> 3-Oxostearoyl-[acp]. Hexadecanoyl-[acp] + Malonyl-[acyl-carrier protein] <=> 3-Oxostearoyl-[acp] + Acyl-carrier protein + CO2 (R07762, EC 2.3.1.179, 2.3.1.41). Catalysed by 3-oxoacyl-[acyl-carrier-protein] synthase I: oxsM, fabB; 3-oxoacyl-[acyl-carrier-protein] synthase II: fabF.
- 3-Oxostearoyl-[acp] <=> (3R)-3-Hydroxyoctadecanoyl-[acyl-carrier protein]. 3-Oxostearoyl-[acp] + NADPH + H+ <=> (3R)-3-Hydroxyoctadecanoyl-[acyl-carrier protein] + NADP+ (R07763, EC 1.1.1.100). Catalysed by 3-oxoacyl-[acyl-carrier protein] reductase: fabG_1, fabG_2, ACBO_18960, ACBO_27230.
- (3R)-3-Hydroxyoctadecanoyl-[acyl-carrier protein] <=> (2E)-Octadecenoyl-[acp]. (3R)-3-Hydroxyoctadecanoyl-[acyl-carrier protein] <=> (2E)-Octadecenoyl-[acp] + H2O (R07764, EC 2.3.1.-, 4.2.1.-). Catalysed by 3-hydroxyacyl-[acyl-carrier-protein] dehydratase: fabZ.
- (2E)-Octadecenoyl-[acp] <=> Octadecanoyl-[acyl-carrier protein]. (2E)-Octadecenoyl-[acp] + NADH + H+ <=> Octadecanoyl-[acyl-carrier protein] + NAD+ (R07765, EC 1.3.1.9). Catalysed by enoyl-[acyl-carrier protein] reductase I: fabI.
- Retinol <=> Retinal. Retinol + NAD+ <=> Retinal + NADH + H+ (R02124, EC 1.1.1.1). Catalysed by alcohol dehydrogenase: dhaT_2 (ACBO_08530), gbsB (ACBO_18890); S-(hydroxymethyl)glutathione dehydrogenase / alcohol dehydrogenase: adhC (ACBO_16750); alcohol dehydrogenase, propanol-preferring: ACBO_01550.
- CoA <=> Acyl-carrier protein. CoA + Apo-[acyl-carrier protein] <=> Adenosine 3',5'-bisphosphate + Acyl-carrier protein (R01625, EC 2.7.8.-). Catalysed by 4'-phosphopantetheinyl transferase: ffp (ACBO_05490).
- Pantetheine 4'-phosphate <=> Dephospho-CoA. Dephospho-CoA + H2O <=> Pantetheine 4'-phosphate + AMP (R03036, EC 3.6.1.9). Catalysed by nucleoside triphosphate diphosphatase: mazG (ACBO_26110).
- Acetoacetyl-CoA <=> Acetoacetate. Succinyl-CoA + Acetoacetate <=> Succinate + Acetoacetyl-CoA (R00410, EC 2.8.3.5). Catalysed by 3-oxoacid CoA-transferase subunit A: atoD (ACBO_09530); 3-oxoacid CoA-transferase subunit B: atoA (ACBO_09520).
- (S)-3-Hydroxybutanoyl-CoA <=> (R)-3-Hydroxybutanoyl-CoA (R03276, EC 5.1.2.3). Catalysed by 3-hydroxyacyl-CoA dehydrogenase / enoyl-CoA hydratase / 3-hydroxybutyryl-CoA epimerase: ACBO_25290; 3-hydroxyacyl-CoA dehydrogenase / enoyl-CoA hydratase / 3-hydroxybutyryl-CoA epimerase / enoyl-CoA isomerase: fadB.
- Propanoyl-CoA <=> Propanoyl phosphate. Propanoyl-CoA + Orthophosphate <=> Propanoyl phosphate + CoA (R00921, EC 2.3.1.8). Catalysed by phosphate acetyltransferase: pta.
- Propanoyl-CoA <=> 2-Methylacetoacetyl-CoA. Propanoyl-CoA + Acetyl-CoA <=> CoA + 2-Methylacetoacetyl-CoA (R00927, EC 2.3.1.16). Catalysed by acetyl-CoA acyltransferase: fadA_2.
- Fumarate <=> L-Aspartate. L-Aspartate <=> Fumarate + Ammonia (R00490, EC 4.3.1.1). Catalysed by aspartate ammonia-lyase: aspA (ACBO_14220).
- L-Glutamate <=> L-Glutamine. L-Glutamine + H2O <=> L-Glutamate + Ammonia (R00256, EC 6.3.5.5). Catalysed by carbamoyl-phosphate synthase large subunit: carB; carbamoyl-phosphate synthase small subunit: carA.
- L-Glutamate <=> D-Glutamate (R00260, EC 5.1.1.3). Catalysed by glutamate racemase: murI (ACBO_28030).
- 2-Oxoglutarate <=> L-Glutamate. 2 L-Glutamate + NADP+ <=> L-Glutamine + 2-Oxoglutarate + NADPH + H+ (R00114, EC 1.4.1.13). Catalysed by glutamate synthase (NADPH) large chain: gltB; glutamate synthase (NADPH) small chain: gltD.
- L-Glutamate <=> (S)-1-Pyrroline-5-carboxylate. (S)-1-Pyrroline-5-carboxylate + NAD+ + 2 H2O <=> L-Glutamate + NADH + H+ (R00707, EC 1.2.1.88). Catalysed by RHH-type transcriptional regulator, proline utilization regulon repressor / proline dehydrogenase / delta 1-pyrroline-5-carboxylate dehydrogenase: putA.
- 2-Oxoglutarate <=> L-Glutamate. L-Glutamate + NAD+ + H2O <=> 2-Oxoglutarate + Ammonia + NADH + H+ (R00243, EC 1.4.1.3). Catalysed by glutamate dehydrogenase (NAD(P)+): gdhA_1.
- Glyoxylate <=> Glycolate. Glycolate + NADP+ <=> Glyoxylate + NADPH + H+ (R00465, EC 1.1.1.79). Catalysed by glyoxylate/hydroxypyruvate/2-ketogluconate reductase: tkrA.
- (4R)-4-Hydroxy-2-oxoglutarate <=> L-erythro-4-Hydroxyglutamate. L-erythro-4-Hydroxyglutamate + 2-Oxoglutarate <=> (4R)-4-Hydroxy-2-oxoglutarate + L-Glutamate (R05052, EC 2.6.1.1). Catalysed by aspartate aminotransferase: aspC.
- L-erythro-4-Hydroxyglutamate <=> L-1-Pyrroline-3-hydroxy-5-carboxylate. L-1-Pyrroline-3-hydroxy-5-carboxylate + NAD+ + 2 H2O <=> L-erythro-4-Hydroxyglutamate + NADH + H+ (R04444, EC 1.2.1.88). Catalysed by RHH-type transcriptional regulator, proline utilization regulon repressor / proline dehydrogenase / delta 1-pyrroline-5-carboxylate dehydrogenase: putA.
- L-erythro-4-Hydroxyglutamate <=> L-1-Pyrroline-3-hydroxy-5-carboxylate. L-1-Pyrroline-3-hydroxy-5-carboxylate + NADP+ + 2 H2O <=> L-erythro-4-Hydroxyglutamate + NADPH + H+ (R04445, EC 1.2.1.88). Catalysed by RHH-type transcriptional regulator, proline utilization regulon repressor / proline dehydrogenase / delta 1-pyrroline-5-carboxylate dehydrogenase: putA.
- L-erythro-4-Hydroxyglutamate <=> L-4-Hydroxyglutamate semialdehyde. L-erythro-4-Hydroxyglutamate + NADH + H+ <=> L-4-Hydroxyglutamate semialdehyde + NAD+ + H2O (R05051, EC 1.2.1.88). Catalysed by RHH-type transcriptional regulator, proline utilization regulon repressor / proline dehydrogenase / delta 1-pyrroline-5-carboxylate dehydrogenase: putA.
- Hydroxypyruvate <=> 2-Hydroxy-3-oxopropanoate (R01394, EC 5.3.1.22). Catalysed by hydroxypyruvate isomerase: hyi (ACBO_05220).
- Pyruvate <=> (S)-Lactate. (S)-Lactate + 2 Ferricytochrome c <=> Pyruvate + 2 Ferrocytochrome c + 2 H+ (R00196, EC 1.1.2.3). Catalysed by L-lactate dehydrogenase (cytochrome): lldD (ACBO_22000).
- Acetate <=> Acetyl adenylate. ATP + Acetate <=> Diphosphate + Acetyl adenylate (R00316, EC 6.2.1.1). Catalysed by acetyl-CoA synthetase: ACBO_18500, acsA2.
- Acetyl adenylate <=> Acetyl-CoA. Acetyl adenylate + CoA <=> AMP + Acetyl-CoA (R00236, EC 6.2.1.1). Catalysed by acetyl-CoA synthetase: ACBO_18500, acsA2.
- Acetaldehyde <=> Acetate. Acetaldehyde + NADP+ + H2O <=> Acetate + NADPH + H+ (R00711, EC 1.2.1.-). Catalysed by aldehyde dehydrogenase: aldA (ACBO_00940).
- Acetyl phosphate <=> Acetate. Acetyl phosphate + H2O <=> Acetate + Orthophosphate (R00317, EC 3.6.1.7). Catalysed by acylphosphatase: ACBO_11920.
- Pyruvate <=> Acetyl-CoA. Pyruvate + CoA + NAD+ <=> Acetyl-CoA + CO2 + NADH + H+ (R00209, EC 1.2.1.104). Catalysed by pyruvate dehydrogenase E1 component: aceE (ACBO_29760); dihydrolipoyl dehydrogenase: pdhD, lpdG; pyruvate dehydrogenase E2 component (dihydrolipoyllysine-residue acetyltransferase): aceF (ACBO_29750).
- Pyruvate <=> (R)-Lactate. (R)-Lactate + NAD+ <=> Pyruvate + NADH + H+ (R00704, EC 1.1.1.28). Catalysed by D-lactate dehydrogenase (quinone): dld (ACBO_21990).
- Pyruvate <=> L-Cysteine. L-Cysteine + H2O <=> Hydrogen sulfide + Pyruvate + Ammonia (R00782, EC 4.4.1.13). Catalysed by cysteine-S-conjugate beta-lyase: metC.
- L-Cystine <=> Thiocysteine. L-Cystine + H2O <=> Pyruvate + Ammonia + Thiocysteine (R02408, EC 4.4.1.13). Catalysed by cysteine-S-conjugate beta-lyase: metC.
- L-Cysteate <=> 3-Sulfopyruvate. L-Cysteate + 2-Oxoglutarate <=> 3-Sulfopyruvate + L-Glutamate (R02433, EC 2.6.1.1). Catalysed by aspartate aminotransferase: aspC.
- D-Alanine <=> D-Alanyl-D-alanine. ATP + 2 D-Alanine <=> ADP + Orthophosphate + D-Alanyl-D-alanine (R01150, EC 6.3.2.4). Catalysed by D-alanine-D-alanine ligase: ddlB (ACBO_29830).
- Pyruvate <=> Mercaptopyruvate. Mercaptopyruvate + Thioredoxin <=> Hydrogen sulfide + Pyruvate + Thioredoxin disulfide (R03105, EC 2.8.1.2). Catalysed by thiosulfate/3-mercaptopyruvate sulfurtransferase: rhdA (ACBO_30220).
- D-Cysteine <=> Pyruvate. D-Cysteine + H2O <=> Hydrogen sulfide + Ammonia + Pyruvate (R01874, EC 4.4.1.15). Catalysed by D-cysteine desulfhydrase: dcyD (ACBO_24310).
- 3-Sulfinylpyruvate <=> 3-Sulfino-L-alanine. 3-Sulfino-L-alanine + 2-Oxoglutarate <=> 3-Sulfinylpyruvate + L-Glutamate (R02619, EC 2.6.1.1). Catalysed by aspartate aminotransferase: aspC.
